SRR9220399.asm1 (Gibbons-Lab/2021_microbiome_course_data): Cofactor and Prosthetic Group Metabolism
Organism: an organism or community that the file does not name
22 reactions and 28 genes.
The model file names no subsystems; reactions are grouped by the subsystem or pathway that their identifiers have in BiGG, VMH, KEGG or MetaCyc, so a group may be only a fragment of its pathway.

- 2-Amino-4-hydroxy-6-(erythro-1,2,3-trihydroxypropyl)dihydropteridine triphosphate + 3 H2O → Dihydroneopterin + 2 H+ + 3 Phosphate in the cytosol. Alkaline phosphatase (Dihydroneopterin), encoded by k141_69_112.
- GTP + 3 H2O → 2 5 Diamino 6 hydroxy 4 5 phosphoribosylamino pyrimidine + Formate + 2 H+ + Diphosphate in the cytosol. GTP cyclohydrolase II, encoded by k141_44_8.
- ATP + GTP → AMP + Guanosine 3'-diphosphate 5'-triphosphate + H+ in the cytosol. ATP:GTP 3'-diphosphotransferase (EC 2.7.6.5), encoded by k141_118_56.
- 4-Amino-5-hydroxymethyl-2-methylpyrimidine + ATP → 4-Amino-2-methyl-5-phosphomethylpyrimidine + ADP + H+ in the cytosol. Hydroxymethylpyrimidine kinase (ATP), encoded by k141_264_57.
- 6-hydroxymethyl dihydropterin + ATP → 6-hydroxymethyl-dihydropterin pyrophosphate + AMP + H+ in the cytosol. 6-hydroxymethyl-dihydropterin pyrophosphokinase, encoded by k141_169_205.
- ATP + H+ + Lipoate → Lipoyl-AMP + Diphosphate in the cytosol. Lipoate-ATP adenylate transferase, encoded by k141_169_51.
- H2O + NMN → Phosphate + N Ribosylnicotinamide in the cytosol. Nicotinamide ribonucleotide phosphohydrolase, encoded by k141_69_18.
- Phosphate + N Ribosylnicotinamide ⇌ Nicotinamide + Alpha-D-Ribose 1-phosphate + H+ in the cytosol. Purine-nucleoside phosphorylase, encoded by k141_169_49.
- Nicotinate D-ribonucleoside + Phosphate ⇌ Nicotinate + Alpha-D-Ribose 1-phosphate + H+ in the cytosol. Nucleotide phosphatase, encoded by k141_169_49.
- Beta-Alanine + ATP + (R)-Pantoate → AMP + (R)-Pantothenate + Diphosphate + H+ in the cytosol. Pantothenate synthase, encoded by k141_169_196.
- D-4'-Phosphopantothenate + CTP + L-Cysteine → N-((R)-4-Phosphopantothenoyl)-L-cysteine + CMP + Diphosphate + H+ in the cytosol. Phosphopantothenate-cysteine ligase, encoded by k141_118_45.
- ATP + Pyridoxal → ADP + Pyridoxal 5'-phosphate + H+ in the cytosol. Pyridoxal kinase, encoded by k141_264_57.
- 4-(1-D-Ribitylamino)-5-aminouracil + 3,4-dihydroxy-2-butanone 4-phosphate → 6,7-Dimethyl-8-(1-D-ribityl)lumazine + 2 H2O + Phosphate in the cytosol. Riboflavin synthase, encoded by k141_69_82.
- Fe2+ + Staphyloferrin A ⇌ Iron bound extracellular staphyloferrin A in the extracellular space. Staphyloferrin A Mediated Iron Acquisition, encoded by k141_182_97 and k141_51_7 and k141_51_9.
- Fe2+ + Staphyloferrin B ⇌ Iron bound extracellular staphyloferrin B in the extracellular space. Staphyloferrin B Mediated Iron Acquisition, encoded by k141_182_97 and k141_51_7 and k141_51_9.
- 2 Superoxide anion + 2 H+ → Hydrogen peroxide + O2 in the cytosol. Superoxide dismutase, encoded by k141_121_59.
- Hydrogen peroxide + Reduced thioredoxin → 2 H2O + Oxidized thioredoxin in the cytosol. Hydrogen peroxide reductase (thioredoxin) (EC 1.11.1.15, 1.11.1.16), encoded by k141_103_17 or k141_245_87 or k141_51_25 or (k141_103_17 and k141_166_33) or (k141_103_17 and k141_245_87) or (k141_103_17 and k141_51_25) or (k141_166_33 and k141_190_34) or (k141_166_33 and k141_69_6) or (k141_245_87 and k141_51_25) or (k141_103_17 and k141_245_87 and k141_51_25) or (k141_103_17 and k141_51_25 and k141_51_26) or (k141_190_34 and k141_51_25 and k141_51_26).
- ATP + L-Cysteine + 1-deoxy-D-xylulose 5-phosphate + L-Tyrosine → 4-Hydroxy-benzyl alcohol + 4-Methyl-5-(2-phosphoethyl)-thiazole + L-Alanine + AMP + CO2 + H2O + Diphosphate + H+ in the cytosol. Thiazole phosphate synthesis, encoded by k141_248_20.
- 2 S-Adenosyl-L-methionine + Uroporphyrinogen III → 2 S-Adenosyl-L-homocysteine + Dihydrosirohydrochlorin + H+ in the cytosol. Uroporphyrinogen methyltransferase, encoded by k141_34_59.
- GcvH N6-(lipoyl)lysine + Glycine + H+ → CO2 + S-Aminomethyldihydrolipoylprotein (gcvH) in the cytosol. Glycine-cleavage complex, encoded by k141_110_40 and k141_110_41.
- S-Aminomethyldihydrolipoylprotein (gcvH) + 5,6,7,8-Tetrahydrofolate → Dihydrolipolprotein (gcvH) + 5,10-Methylenetetrahydrofolate + Ammonium in the cytosol. Glycine cleavage complex, encoded by k141_110_41 and k141_110_42.
- Dihydrolipolprotein (gcvH) + NAD+ ⇌ GcvH N6-(lipoyl)lysine + H+ + NADH in the cytosol. Glycine-cleavage complex, encoded by k141_110_41 and k141_169_179.

Genes: k141_69_112, k141_110_40, k141_110_41, k141_110_42, k141_169_179, k141_44_8, k141_118_56, k141_264_57, k141_169_205, k141_169_51, k141_69_18, k141_169_49, k141_169_196, k141_118_45, k141_69_82, k141_182_97, k141_51_7, k141_51_9, k141_121_59, k141_103_17, k141_245_87, k141_51_25, k141_166_33, k141_190_34, k141_69_6, k141_51_26, k141_248_20, k141_34_59